A KEGG organism pathway
Organism: Rhizobium leguminosarum bv. trifolii WSM1689 (Prokaryotes > Bacteria > Alphaproteobacteria > Rhizobium)
Projected from a reference pathway through KEGG orthologs, so not all of it need apply to this organism.

Reaction sequence 1 (genes listed for only part of it):
(1) UDP-N-acetyl-alpha-D-glucosamine => UDP-3-O-(3-hydroxytetradecanoyl)-N-acetylglucosamine. (3R)-3-Hydroxytetradecanoyl-[acyl-carrier protein] + UDP-N-acetyl-alpha-D-glucosamine <=> Acyl-carrier protein + UDP-3-O-(3-hydroxytetradecanoyl)-N-acetylglucosamine (R04567, EC 2.3.1.129). Catalysed by UDP-N-acetylglucosamine acyltransferase: RLEG3_19405.
(2) UDP-3-O-(3-hydroxytetradecanoyl)-N-acetylglucosamine => UDP-3-O-(3-hydroxytetradecanoyl)-D-glucosamine. UDP-3-O-(3-hydroxytetradecanoyl)-N-acetylglucosamine + H2O <=> UDP-3-O-(3-hydroxytetradecanoyl)-D-glucosamine + Acetate (R04587, EC 3.5.1.108). Catalysed by UDP-3-O-[3-hydroxymyristoyl] N-acetylglucosamine deacetylase: RLEG3_24800.
(3) UDP-3-O-(3-hydroxytetradecanoyl)-D-glucosamine => UDP-2,3-bis(3-hydroxytetradecanoyl)glucosamine. UDP-3-O-(3-hydroxytetradecanoyl)-D-glucosamine + (3R)-3-Hydroxytetradecanoyl-[acyl-carrier protein] <=> UDP-2,3-bis(3-hydroxytetradecanoyl)glucosamine + Acyl-carrier protein (R04550, EC 2.3.1.191). Catalysed by UDP-3-O-[3-hydroxymyristoyl] glucosamine N-acyltransferase: RLEG3_19395.
(4) UDP-2,3-bis(3-hydroxytetradecanoyl)glucosamine => Lipid X. UDP-2,3-bis(3-hydroxytetradecanoyl)glucosamine + H2O <=> UMP + Lipid X (R04549, EC 3.6.1.54). Catalysed by UDP-2,3-diacylglucosamine hydrolase: RLEG3_19410.
(5) UDP-2,3-bis(3-hydroxytetradecanoyl)glucosamine + Lipid X => Lipid A disaccharide. UDP-2,3-bis(3-hydroxytetradecanoyl)glucosamine + Lipid X <=> UDP + Lipid A disaccharide (R04606, EC 2.4.1.182). Catalysed by lipid-A-disaccharide synthase: RLEG3_19415.
(6) Lipid A disaccharide => 2,3,2'3'-Tetrakis(3-hydroxytetradecanoyl)-D-glucosaminyl-1,6-beta-D-glucosamine 1,4'-bisphosphate. ATP + Lipid A disaccharide <=> ADP + 2,3,2'3'-Tetrakis(3-hydroxytetradecanoyl)-D-glucosaminyl-1,6-beta-D-glucosamine 1,4'-bisphosphate (R04657, EC 2.7.1.130). Catalysed by tetraacyldisaccharide 4'-kinase: RLEG3_12820.
(7) 2,3,2'3'-Tetrakis(3-hydroxytetradecanoyl)-D-glucosaminyl-1,6-beta-D-glucosamine 1,4'-bisphosphate => 3-Deoxy-D-manno-octulosonyl-lipid IV(A). 2,3,2'3'-Tetrakis(3-hydroxytetradecanoyl)-D-glucosaminyl-1,6-beta-D-glucosamine 1,4'-bisphosphate + CMP-3-deoxy-D-manno-octulosonate <=> 3-Deoxy-D-manno-octulosonyl-lipid IV(A) + CMP (R04658, EC 2.4.99.12). Catalysed by 3-deoxy-D-manno-octulosonic-acid transferase: RLEG3_12810.
(8) 3-Deoxy-D-manno-octulosonyl-lipid IV(A) => KDO2-lipid IVA. 3-Deoxy-D-manno-octulosonyl-lipid IV(A) + CMP-3-deoxy-D-manno-octulosonate <=> KDO2-lipid IVA + CMP (R05074, EC 2.4.99.13). Catalysed by 3-deoxy-D-manno-octulosonic-acid transferase: RLEG3_12810.
(9) KDO2-lipid IVA => Lauroyl-KDO2-lipid IV(A). Dodecanoyl-[acyl-carrier protein] + KDO2-lipid IVA <=> Lauroyl-KDO2-lipid IV(A) + Acyl-carrier protein (R05146, EC 2.3.1.241). Catalysed by Kdo2-lipid IVA lauroyltransferase/acyltransferase: RLEG3_22410.
(10) Lauroyl-KDO2-lipid IV(A) => KDO2-lipid A. Reaction R05075. No gene is listed for this step.

Further reactions:
* Lipid IVB => Deacyl-lipid IVB. Lipid IVB + H2O <=> Deacyl-lipid IVB + (R)-3-Hydroxymyristic acid (R12198, EC 3.1.1.-). Catalysed by lipid A 3-O-deacylase: RLEG3_21375.
* 2,3,2'3'-Tetrakis(3-hydroxytetradecanoyl)-D-glucosaminyl-1,6-beta-D-glucosamine 1,4'-bisphosphate => Deacyl-lipid IVA. 2,3,2'3'-Tetrakis(3-hydroxytetradecanoyl)-D-glucosaminyl-1,6-beta-D-glucosamine 1,4'-bisphosphate + H2O <=> Deacyl-lipid IVA + (R)-3-Hydroxymyristic acid (R12199, EC 3.1.1.-). Catalysed by lipid A 3-O-deacylase: RLEG3_21375.
* D-Arabinose 5-phosphate => 3-Deoxy-D-manno-octulosonate 8-phosphate. 3-Deoxy-D-manno-octulosonate 8-phosphate + Orthophosphate <=> Phosphoenolpyruvate + D-Arabinose 5-phosphate + H2O (R03254, EC 2.5.1.55). Catalysed by 2-dehydro-3-deoxyphosphooctonate aldolase (KDO 8-P synthase): RLEG3_19440.
* 3-Deoxy-D-manno-octulosonate => CMP-3-deoxy-D-manno-octulosonate. CTP + 3-Deoxy-D-manno-octulosonate <=> Diphosphate + CMP-3-deoxy-D-manno-octulosonate (R03351, EC 2.7.7.38). Catalysed by 3-deoxy-manno-octulosonate cytidylyltransferase (CMP-KDO synthetase): RLEG3_33180.
* Sedoheptulose 7-phosphate <=> D-glycero-beta-D-manno-Heptose 7-phosphate (R05645, EC 5.3.1.28). Catalysed by D-sedoheptulose 7-phosphate isomerase: RLEG3_01545.
* Sedoheptulose 7-phosphate <=> D-glycero-alpha-D-manno-Heptose 7-phosphate (R09769, EC 5.3.1.28). Catalysed by D-sedoheptulose 7-phosphate isomerase: RLEG3_01545.
* D-glycero-alpha-D-manno-Heptose 7-phosphate => D-glycero-alpha-D-manno-Heptose 1,7-bisphosphate. D-glycero-alpha-D-manno-Heptose 7-phosphate + ATP <=> D-glycero-alpha-D-manno-Heptose 1,7-bisphosphate + ADP (R09770, EC 2.7.1.168). Catalysed by D-glycero-alpha-D-manno-heptose-7-phosphate kinase: RLEG3_01580.
* Octadecanoyl-[acyl-carrier protein] + H. pylori KDO2-lipid IVA <=> Stearoyl-KDO2-lipid IVA + Acyl-carrier protein (R12193, EC 2.3.1.-). Catalysed by Kdo2-lipid IVA lauroyltransferase/acyltransferase: RLEG3_22410.
* D-Arabinose 5-phosphate <=> D-Ribulose 5-phosphate (R01530, EC 5.3.1.13). Catalysed by arabinose-5-phosphate isomerase: RLEG3_29100.
* 3-Deoxy-D-manno-octulosonyl-lipid IV(A) + CMP-3-deoxy-D-manno-octulosonate <=> Di[3-deoxy-D-manno-octulosonyl]-lipid IV(A) + CMP (R06285, EC 2.4.99.13). Catalysed by 3-deoxy-D-manno-octulosonic-acid transferase: RLEG3_12810.

Other genes on the map:
* RLEG3_00765: polymerase [K02847; EC 2.4.99.26]

This pathway is Lipopolysaccharide biosynthesis - Rhizobium leguminosarum bv. trifolii WSM1689.
KEGG pathway rlb00540
Class: Metabolism > Glycan biosynthesis and metabolism
